blankName (saracardoso/Metabolic_Models): Drug metabolism (part 4 of 4)
Organism: Homo sapiens
572 reactions and 55 genes.

- H+ + NADPH + O2 + cerivastatin-M1 → H2O + NADP+ + cerivastatin-M24 in the endoplasmic reticulum. hydroxylation of cerivastatin-M1 to M24 in hepatocytes (EC 1.14.14.1, 1.14.13.-), encoded by CYP2C8 or CYP3A4. PMID 10976657, 12433802, 9172950, 10976657, 20739906, 9804052, 11129127. Closed in the default model.
- cerivastatin-M24 [endoplasmic reticulum] → cerivastatin-M24 [cytosol]. CRVSM24itr, no gene assigned. Closed in the default model.
- ATP [cytosol] + H2O [cytosol] + cerivastatin-M24 [cytosol] → ADP [cytosol] + H+ [cytosol] + Pi [cytosol] + cerivastatin-M24 [extracellular]. efflux of cerivastatin-M24 into bile, encoded by ABCG2. Closed in the default model.
- cerivastatin-M24 [cytosol] → cerivastatin-M24 [extracellular]. exit of cerivastatin-M24 into hepatic vein, no gene assigned. PMID 10976657. Closed in the default model.
- cerivastatin-M1 [cytosol] → cerivastatin-M1 [extracellular]. exit of cerivastatin-M1 into hepatic vein, no gene assigned. PMID 10976657. Closed in the default model.
- 2 H+ + NADPH + O2 + SAH + cerivastatin-M23 → H2O2 + NADP+ + SAM + cerivastatin-M24 in the endoplasmic reticulum. demethylation of cerivastatin-M23 to M24 in hepatocytes (EC 1.14.14.1, 1.14.13.-), encoded by CYP2C8 or CYP3A4. PMID 10976657, 12433802, 9172950, 10976657, 20739906, 9804052, 11129127. Closed in the default model.
- ATP [cytosol] + H2O [cytosol] + cerivastatin [extracellular] → ADP [cytosol] + H+ [cytosol] + Pi [cytosol] + cerivastatin [cytosol]. cerivastatin uptake by hepatocytes by active transport, no gene assigned. PMID 10976657. Closed in the default model.
- ATP [cytosol] + H2O [cytosol] + cerivastatin [cytosol] → ADP [cytosol] + H+ [cytosol] + Pi [cytosol] + cerivastatin [extracellular]. efflux of cerivastatin by P-gp or BCRP from the enterocytes into lumen (EC 3.6.3.44), encoded by ABCB1 or ABCG2. PMID 20103563. Closed in the default model.
- cerivastatin [extracellular] → cerivastatin [cytosol]. cerivastatin uptake by enterocytes, no gene assigned. PMID 10976657. Closed in the default model.
- cerivastatin [cytosol] → cerivastatin [endoplasmic reticulum]. CRVSitr, no gene assigned. Closed in the default model.
- 2 H+ + NADPH + O2 + SAH + cerivastatin → H2O2 + NADP+ + SAM + cerivastatin-M1 in the endoplasmic reticulum. demethylation of cerivastatin to M1 in hepatocytes (EC 1.14.14.1, 1.14.13.-), encoded by CYP2C8 or CYP3A4. PMID 12433802, 9172950, 10976657, 20739906, 9804052, 11129127. Closed in the default model.
- UDP-glucuronate + cerivastatin-M1 → H+ + UDP + cerivastatin-M1-glucuronide in the endoplasmic reticulum. glucuronidation of cerivastatin-M1 (EC 2.4.1.17), encoded by UGT1A1 or UGT1A3. PMID 9172950, 11950779, 15801541.
- H2O + cerivastatin-M1-glucuronide → glucuronate + cerivastatin-M1 in the endoplasmic reticulum. beta-glucuronidase of cerivastatin-M1-glucuronide to M1 form (EC 3.2.1.31), encoded by GUSB. PMID 9172950, 11950779, 15801541.
- SAM + cerivastatin-M1-glucuronide → glucuronate + H+ + SAH + cerivastatin-M22 in the endoplasmic reticulum. spontaneous conversion of glucuronide to cerivastatin-M22 in hepatocytes, no gene assigned. PMID 9172950, 11950779, 15801541. Closed in the default model.
- cerivastatin-M22 [endoplasmic reticulum] → cerivastatin-M22 [cytosol]. CRVSM22itr, no gene assigned. Closed in the default model.
- H+ + H2O + SAH + cerivastatin-M22 → SAM + cerivastatin-M1 in the cytosol. de-lactonization of cerivastatin-M22 to cerivastatin-M1 in hepatocytes, no gene assigned. PMID 9172950, 11950779, 15801541. Closed in the default model.
- ATP [cytosol] + H2O [cytosol] + cerivastatin-M1 [cytosol] → ADP [cytosol] + H+ [cytosol] + Pi [cytosol] + cerivastatin-M1 [extracellular]. efflux of cerivastatin-M1 into bile, encoded by ABCG2. Closed in the default model.
- H+ + NADPH + O2 + cerivastatin → H2O + NADP+ + cerivastatin-M23 in the endoplasmic reticulum. hydroxylation of cerivastatin to M23 in hepatocytes (EC 1.14.14.1), encoded by CYP2C8. PMID 12433802, 9172950, 10976657, 20739906, 9804052, 11129127. Closed in the default model.
- UDP-glucuronate + cerivastatin-M23 → H+ + UDP + cerivastatin-M23-glucuronide in the endoplasmic reticulum. glucuronidation of cerivastatin-M23 (EC 2.4.1.17), encoded by UGT1A1 or UGT1A3. PMID 9172950, 11950779, 15801541.
- H2O + cerivastatin-M23-glucuronide → glucuronate + cerivastatin-M23 in the endoplasmic reticulum. beta-glucuronidase of cerivastatin-M23-glucuronide to M23 form (EC 3.2.1.31), encoded by GUSB. PMID 9172950, 11950779, 15801541.
- SAM + cerivastatin-M23-glucuronide → glucuronate + H+ + SAH + cerivastatin-M31 in the endoplasmic reticulum. spontaneous conversion of glucuronide to cerivastatin-M31 in hepatocytes, no gene assigned. PMID 9172950, 11950779, 15801541. Closed in the default model.
- HCO3- [cytosol] + cerivastatin [extracellular] → HCO3- [extracellular] + cerivastatin [cytosol]. cerivastatin uptake by hepatocytes, encoded by SLCO1B1. Closed in the default model.
- cyclosporine [extracellular] ⇌ cyclosporine [cytosol]. uptake of cyclosporine by the enterocytes, no gene assigned. PMID 1540489.
- ATP [cytosol] + H2O [cytosol] + cyclosporine [cytosol] → ADP [cytosol] + H+ [cytosol] + Pi [cytosol] + cyclosporine [extracellular]. efflux of cyclosporine by P-gp from the enterocytes into lumen (EC 3.6.3.44), encoded by ABCB1. PMID 20103563.
- cyclosporine [cytosol] → cyclosporine [endoplasmic reticulum]. CSAitr, no gene assigned. Closed in the default model.
- CoA + H2O + NAD+ + fluvastatin → acetyl-CoA + H+ + H2O2 + NADH + deoxy-fluvastatin-dinor in the peroxisome. formation of deoxy-fluvastatin-dinor (EC 1.3.3.6, 4.2.1.17, 1.1.1.35, 2.3.1.16), encoded by ACAA1 or EHHADH or HSD17B4 or ACOX1. PMID 9804052, 8104114. Closed in the default model.
- 4 H+ + NADPH + O2 + 3 SAH + fluvastatin → H2O2 + NADP+ + 3 SAM + N-desisopropyl-fluvastatin in the endoplasmic reticulum. oxidation of fluvastatin to N-desisopropyl-fluvastatin in hepatocytes (EC 1.14.13.-), encoded by CYP2C9. PMID 10064574, 11368292, 8104114, 9804052. Closed in the default model.
- ATP [cytosol] + H2O [cytosol] + dehydro-gliclazide [cytosol] → ADP [cytosol] + H+ [cytosol] + Pi [cytosol] + dehydro-gliclazide [extracellular]. excretion of dehydro-gliclazide into bile, no gene assigned. PMID 1794262. Closed in the default model.
- NADP+ + Gliclazide → H+ + NADPH + dehydro-gliclazide in the cytosol. dehydrogenation of gliclazide to dehydro-gliclazide in hepatocytes, no gene assigned. PMID 8825191. Closed in the default model.
- dehydro-gliclazide [cytosol] → dehydro-gliclazide [extracellular]. excretion of dehydro-gliclazide into hepatic vein, no gene assigned. PMID 8825191. Closed in the default model.
- 6 H+ + NADPH + 5 SAH + pravastatin → 2 H2O + NADP+ + 5 SAM + desacyl dehydro-pravastatin in the endoplasmic reticulum. oxidation of pravastatin to desacyl pravastatin in hepatocytes (EC 1.14.13.-), encoded by CYP3A4. PMID 9929499, 1680649, 9804052, 11192474.
- desacyl dehydro-pravastatin [endoplasmic reticulum] ⇌ desacyl dehydro-pravastatin [cytosol]. DSPVSitr, no gene assigned.
- ATP [cytosol] + H2O [cytosol] + desacyl dehydro-pravastatin [cytosol] → ADP [cytosol] + H+ [cytosol] + Pi [cytosol] + desacyl dehydro-pravastatin [extracellular]. efflux of desacyl dehydro-pravastatin into bile, encoded by ABCC2 or ABCB11 or ABCG2. PMID 16714062, 17177112. Closed in the default model.
- desacyl dehydro-pravastatin [cytosol] ⇌ desacyl dehydro-pravastatin [extracellular]. exit of desacyl dehydro-pravastatin into hepatic vein, no gene assigned. PMID 1680649, 11192473, 9804052, 16714062, 18563955.
- 3 H+ + O2 + 3 SAH + Tacrolimus → 3 SAM + 31-O-Desmethyl,19-Hydroxy,37, 39-Epoxy-tacrolimus in the endoplasmic reticulum. formation of epoxy derivative of tacrolimus in hepatocytes, no gene assigned. PMID 12190331, 7536652, 17965516, 16501005. Closed in the default model.
- UDP-glucuronate + fluvastatin → H+ + UDP + fluvstatin-glucuronide in the endoplasmic reticulum. glucuronidation of fluvastatin, no gene assigned. PMID 15801541, 11950779, 8104114. Closed in the default model.
- fluvstatin-glucuronide → glucuronate + trans-lactone-fluvastatin in the endoplasmic reticulum. spontaneous conversion of glucuronide to trans-lactone-fluvastatin in hepatocytes, no gene assigned. PMID 15801541, 11950779, 8104114. Closed in the default model.
- H2O + trans-lactone-fluvastatin → fluvastatin in the endoplasmic reticulum. hydrolysis of lactone to fluvastatin in hepatocytes, no gene assigned. PMID 15801541, 11950779, 8104114. Closed in the default model.
- trans-lactone-fluvastatin [endoplasmic reticulum] → trans-lactone-fluvastatin [cytosol]. TLACFVSitr, no gene assigned. Closed in the default model.
- trans-lactone-fluvastatin [cytosol] → trans-lactone-fluvastatin [extracellular]. exit of trans-lactone-fluvastatin into hepatic vein for excretion in urine, no gene assigned. PMID 8104114, 11368292. Closed in the default model.
- ATP [cytosol] + H2O [cytosol] + fluvastatin [cytosol] → ADP [cytosol] + H+ [cytosol] + Pi [cytosol] + fluvastatin [extracellular]. efflux of fluvastatin into bile for excretion into faeces, no gene assigned. Closed in the default model.
- HCO3- [cytosol] + fluvastatin [extracellular] → HCO3- [extracellular] + fluvastatin [cytosol]. uptake of fluvastatin by enterocytes, encoded by SLCO2B1. Closed in the default model.
- fluvastatin [cytosol] → fluvastatin [extracellular]. efflux of fluvastatin from enterocytes into portal blood, no gene assigned. PMID 11368292. Closed in the default model.
- fluvastatin → threo-isomer of fluvastain in the cytosol. threo isomer formation of fluvastatin, no gene assigned. PMID 8104114. Closed in the default model.
- threo-isomer of fluvastain [cytosol] → threo-isomer of fluvastain [extracellular]. exit of threo-isomer of fluvastain into hepatic vein for excretion in urine, no gene assigned. PMID 8104114, 11368292. Closed in the default model.
- fluvastatin [cytosol] → fluvastatin [peroxisome]. FVSitx, no gene assigned. Closed in the default model.
- ATP + CoA + fluvastatin → AMP + PPi + fluvastatin-CoA form in the cytosol. FVSCOAhc, no gene assigned. Closed in the default model.
- fluvastatin-CoA form [cytosol] → fluvastatin-CoA form [peroxisome]. FVSCOAitx, no gene assigned. Closed in the default model.
- 4 CoA + 2 H2O + 4 NAD+ + NADPH + 2 O2 + fluvastatin-CoA form → 4 acetyl-CoA + 3 H+ + 2 H2O2 + 4 NADH + NADP+ + des-isoproylpropionic-acid-fluvastatin-CoA in the peroxisome. beta oxidation (4 cycles) & CYP oxidation of fluvastatin-CoA to des-isoproylpropionic-acid-fluvastatin-CoA in hepatocytes (EC 1.3.3.6, 4.2.1.17, 1.1.1.35, 2.3.1.16, 1.14.13.-), encoded by ACAA1 or EHHADH or HSD17B4 or CYP2C9 or ACOX1. PMID 9804052, 8104114. Closed in the default model.
- des-isoproylpropionic-acid-fluvastatin-CoA [peroxisome] → des-isoproylpropionic-acid-fluvastatin-CoA [cytosol]. PROFVSCOAitx, no gene assigned. Closed in the default model.
- H2O + 2 SAM + des-isoproylpropionic-acid-fluvastatin-CoA → CoA + 2 H+ + 2 SAH + des-isoproylpropionic-acid-fluvastatin in the cytosol. thioesterase/ hydrolase for release of des-isoproylpropionic-acid-fluvastatin in hepatocytes, no gene assigned. PMID 9804052, 8104114. Closed in the default model.
- des-isoproylpropionic-acid-fluvastatin [cytosol] → des-isoproylpropionic-acid-fluvastatin [extracellular]. exit of des-isoproylpropionic-acid-fluvastatin into hepatic vein, no gene assigned. PMID 8104114, 11368292. Closed in the default model.
- fluvastatin [cytosol] → fluvastatin [endoplasmic reticulum]. FVSitr, no gene assigned. Closed in the default model.
- ATP [cytosol] + H2O [cytosol] + Gliclazide [cytosol] → ADP [cytosol] + H+ [cytosol] + Pi [cytosol] + Gliclazide [extracellular]. excretion of gliclazide into bile, no gene assigned. PMID 1794262. Closed in the default model.
- Gliclazide [extracellular] → Gliclazide [cytosol]. uptake of gliclazide into enterocytes, no gene assigned. PMID 18844675, 1794262. Closed in the default model.
- Gliclazide [cytosol] → Gliclazide [endoplasmic reticulum]. GLZitr, no gene assigned. Closed in the default model.
- H+ + NADPH + O2 + Gliclazide → H2O + NADP+ + Methyl-hydroxy-gliclazide in the endoplasmic reticulum. oxidation of gliclazide to methyl-hydroxy-gliclazide in hepatocytes (EC 1.14.13.-, 1.14.14.1), encoded by CYP2C18 or CYP2C9 or CYP2C19. PMID 18204476, 1794262, 17517049, 8825191, 3984386. Closed in the default model.
- Methyl-hydroxy-gliclazide [endoplasmic reticulum] → Methyl-hydroxy-gliclazide [cytosol]. MHGLZitr, no gene assigned. Closed in the default model.
- ATP [cytosol] + H2O [cytosol] + Methyl-hydroxy-gliclazide [cytosol] → ADP [cytosol] + H+ [cytosol] + Pi [cytosol] + Methyl-hydroxy-gliclazide [extracellular]. excretion of Methyl-hydroxy-gliclazide into bile, no gene assigned. PMID 1794262. Closed in the default model.
- Methyl-hydroxy-gliclazide [cytosol] → Methyl-hydroxy-gliclazide [extracellular]. excretion of Methyl-hydroxy-gliclazide into hepatic vein, no gene assigned. PMID 8825191. Closed in the default model.
- O2 + Losartan → H+ + H2O + Losartan-E3174/ losartan-M6 in the endoplasmic reticulum. oxidation of losartan to active metabolite EXP3174 (M6) in hepatocytes (EC 1.14.13.-), encoded by CYP2C9 or CYP3A4. PMID 16029066, 7736913, 1352222, 8529329, 7736926, 11408373. Closed in the default model.
- UDP-glucuronate + Losartan-E3174/ losartan-M6 → UDP + Losartan-M4 (glucuronide derivative) in the endoplasmic reticulum. glucuronidation of losartan-M6 to losartan-M4 in hepatocytes, no gene assigned. PMID 16029066, 1352222, 18378273. Closed in the default model.
- Losartan-E3174/ losartan-M6 [endoplasmic reticulum] → Losartan-E3174/ losartan-M6 [cytosol]. LST4EXPitr, no gene assigned. Closed in the default model.
- chloride [cytosol] + Losartan-E3174/ losartan-M6 [extracellular] → chloride [extracellular] + Losartan-E3174/ losartan-M6 [cytosol]. uptake of Losartan-E3174 into hepatocytes, no gene assigned. PMID 12024214. Closed in the default model.
- chloride [cytosol] + Losartan [extracellular] ⇌ chloride [extracellular] + Losartan [cytosol]. uptake of losartan via antiport into enterocytes, no gene assigned. PMID 12024214.
- chloride [extracellular] + Torasemide-M1 [cytosol] → chloride [cytosol] + Torasemide-M1 [extracellular]. efflux of Torasemide-M1 into hepatic vein, no gene assigned. PMID 9474471. Closed in the default model.
- chloride [cytosol] + Losartan-N2-glucuronide / Losartan-M7 [extracellular] → chloride [extracellular] + Losartan-N2-glucuronide / Losartan-M7 [cytosol]. uptake of Losartan-N2-glucuronide / Losartan-M7 into hepatocytes, no gene assigned. PMID 12024214. Closed in the default model.
- chloride [extracellular] + Torasemide-M3 [cytosol] → chloride [cytosol] + Torasemide-M3 [extracellular]. efflux of Torasemide-M3 into hepatic vein, no gene assigned. PMID 9474471. Closed in the default model.
- chloride [extracellular] + Torasemide-M5 [cytosol] → chloride [cytosol] + Torasemide-M5 [extracellular]. efflux of Torasemide-M5 into hepatic vein, no gene assigned. PMID 9474471. Closed in the default model.
- chloride [extracellular] + Torasemide [cytosol] → chloride [cytosol] + Torasemide [extracellular]. efflux of Torasemide into hepatic vein, no gene assigned. PMID 9474471. Closed in the default model.
- HCO3- [cytosol] + Torasemide [extracellular] → HCO3- [extracellular] + Torasemide [cytosol]. uptake of torasemide into enterocytes via antiport, no gene assigned. Closed in the default model.
- Torasemide [cytosol] → Torasemide [endoplasmic reticulum]. TMDitr, no gene assigned. Closed in the default model.
- H+ + NADPH + O2 + Torasemide → H2O + NADP+ + Torasemide-M1 in the endoplasmic reticulum. tolyl methylhydroxylation of torasemide in hepatocytes (EC 1.14.13.-), encoded by CYP2C9. PMID 7891318, 9474471, 15592327, 16969365, 19442083. Closed in the default model.
- O2 + Torasemide-M1 → H+ + H2O + Torasemide-M5 in the endoplasmic reticulum. oxidation of torasemide-M1 to M5 in hepatocytes (EC 1.14.13.-), encoded by CYP2C9. PMID 7891318, 9474471, 15592327, 16969365, 19442083. Closed in the default model.
- Torasemide-M1 [endoplasmic reticulum] → Torasemide-M1 [cytosol]. TMDM1itr, no gene assigned. Closed in the default model.
- H+ + NADPH + O2 + Torasemide → H2O + NADP+ + Torasemide-M3 in the endoplasmic reticulum. hydroxylation of torasemide to torasemide-M3 in hepatocytes, no gene assigned. PMID 7891318, 9474471, 15592327, 16969365, 19442083. Closed in the default model.
- AKG [cytosol] + Na+ [extracellular] + Torasemide [extracellular] → AKG [extracellular] + Na+ [cytosol] + Torasemide [cytosol]. uptake of torasemide into hepatocytes via OAT1, encoded by SLC22A6. PMID 15039295, 16934049, 15592327, 10919840. Closed in the default model.
- Torasemide [extracellular] → Torasemide [cytosol]. uptake of torasemide into enterocytes via diffusion, no gene assigned. Closed in the default model.
- ATP [cytosol] + H2O [cytosol] + Losartan [cytosol] → ADP [cytosol] + H+ [cytosol] + Pi [cytosol] + Losartan [extracellular]. efflux of losartan by P-gp from the enterocytes into lumen (EC 3.6.3.44), encoded by ABCB1. PMID 20103563.
- Losartan [extracellular] → Losartan [cytosol]. uptake of losartan via diffusion into enterocytes, no gene assigned. PMID 10725273, 18824524. Closed in the default model.
- Losartan [cytosol] → Losartan [endoplasmic reticulum]. LSTNitr, no gene assigned. Closed in the default model.
- UDP-glucuronate + Losartan → UDP + Losartan-N1-glucuronide in the endoplasmic reticulum. formation of losartan-N1-glucuronide in hepatocytes (EC 2.4.1.17), encoded by UGT1A10. PMID 18378273. Closed in the default model.
- H+ + NADPH + O2 + Losartan → H2O + NADP+ + Losartan-M1 in the endoplasmic reticulum. oxidation of losartan to Losartan-M1 in hepatocytes (EC 1.14.13.-), encoded by CYP2C9 or CYP3A4. PMID 16029066, 1352222, 18378273. Closed in the default model.
- H+ + NADPH + O2 + Losartan → H2O + NADP+ + Losartan-M2 in the endoplasmic reticulum. oxidation of losartan to Losartan-M2 in hepatocytes (EC 1.14.13.-), encoded by CYP2C9 or CYP3A4. PMID 16029066, 1352222, 18378273. Closed in the default model.
- H+ + NADPH + O2 + Losartan → H2O + NADP+ + Losartan-M5 in the endoplasmic reticulum. oxidation of losartan to Losartan-M5 in hepatocytes (EC 1.14.13.-), encoded by CYP2C9 or CYP3A4. PMID 16029066, 1352222, 18378273. Closed in the default model.
- UDP-glucuronate + Losartan → UDP + Losartan-N2-glucuronide / Losartan-M7 in the endoplasmic reticulum. glucuronidation of losartan to losartan-M7/Losartan-N2-glucuronide in hepatocytes (EC 2.4.1.17), encoded by UGT2B7 or UGT2B17 or UGT1A9 or UGT1A1 or UGT1A8 or UGT1A10 or UGT1A3 or UGT1A7 or UGT1A4. PMID 16029066, 1352222, 18378273. Closed in the default model.
- Losartan-N2-glucuronide / Losartan-M7 [endoplasmic reticulum] → Losartan-N2-glucuronide / Losartan-M7 [cytosol]. LSTNM7itr, no gene assigned. Closed in the default model.
- ATP + lovastatin-hydroxyacid form → AMP + PPi + lovastatin lactone form in the cytosol. reconversion of open acid form to lactone form of lovastatin, no gene assigned. PMID 11560866, 7905377, 11950779. Closed in the default model.
- H2O + lovastatin lactone form → H+ + lovastatin-hydroxyacid form in the cytosol. conversion of pro-durg lovastatin to active hydroxyacid form in hepatocytes (EC 3.1.1.2), encoded by PON3. PMID 9929499, 15772423, 1929403.
- ATP [cytosol] + H2O [cytosol] + lovastatin-hydroxyacid form [cytosol] → ADP [cytosol] + H+ [cytosol] + Pi [cytosol] + lovastatin-hydroxyacid form [extracellular]. efflux of lovastatin acid by P-gp from the enterocytes into lumen (EC 3.6.3.44), encoded by ABCB1. PMID 20103563.
- lovastatin-hydroxyacid form [cytosol] → lovastatin-hydroxyacid form [endoplasmic reticulum]. LVSTACIDitr, no gene assigned. Closed in the default model.
- H+ + NADPH + O2 + lovastatin-hydroxyacid form → H2O + NADP+ + 6'-beta-hydroxy-lovastatin-acid form in the endoplasmic reticulum. hydroxylation of lovastatin-hydroxyacid form to 6-beta-hydroxy-lovastatin-acid form (EC 1.14.13.-, 1.14.14.1), encoded by CYP3A5 or CYP2C8 or CYP3A4. PMID 15998357. Closed in the default model.
- 6'-beta-hydroxy-lovastatin-acid form [endoplasmic reticulum] → 6'-beta-hydroxy-lovastatin-acid form [cytosol]. 6HLVSTACIDitr, no gene assigned. Closed in the default model.
- H+ + NADPH + O2 + lovastatin-hydroxyacid form → 2 H2O + NADP+ + 6'-exomethylene-lovastatin-acid form in the endoplasmic reticulum. hydroxylation of lovastatin-hydroxyacid form to 6-beta-hydroxy-lovastatin-acid form (EC 1.14.13.-, 1.14.14.1), encoded by CYP3A5 or CYP2C8 or CYP3A4. PMID 15998357. Closed in the default model.
- 6'-exomethylene-lovastatin-acid form [endoplasmic reticulum] → 6'-exomethylene-lovastatin-acid form [cytosol]. 6MELVACIDitr, no gene assigned. Closed in the default model.
- ATP [cytosol] + H2O [cytosol] + lovastatin lactone form [cytosol] → ADP [cytosol] + H+ [cytosol] + Pi [cytosol] + lovastatin lactone form [extracellular]. efflux of lovastatin lactone by P-gp from the enterocytes into lumen (EC 3.6.3.44), encoded by ABCB1. PMID 20103563.
- lovastatin lactone form [extracellular] ⇌ lovastatin lactone form [cytosol]. uptake of lovastatin by enterocytes, no gene assigned. PMID 16714062.
- lovastatin lactone form [cytosol] → lovastatin lactone form [endoplasmic reticulum]. LVSTitr, no gene assigned. Closed in the default model.
- H+ + NADPH + O2 + lovastatin lactone form → H2O + NADP+ + 3''-hydroxy-lovastatin lactone form in the endoplasmic reticulum. oxidation of lovastatin to 3-hydroxy-lovastatin in hepatocytes (EC 1.14.13.-, 1.14.14.1), encoded by CYP3A5 or CYP2C8 or CYP3A4. PMID 1929403, 15998357, 11029845. Closed in the default model.
- 3''-hydroxy-lovastatin lactone form [endoplasmic reticulum] → 3''-hydroxy-lovastatin lactone form [cytosol]. 3HLVSTitr, no gene assigned. Closed in the default model.
- H+ + NADPH + O2 + lovastatin lactone form → H2O + NADP+ + 6'-beta-hydroxy-lovastatin lactone form in the endoplasmic reticulum. oxidation of lovastatin to 6-beta-hydroxy-lovastatin in hepatocytes (EC 1.14.13.-, 1.14.14.1), encoded by CYP3A5 or CYP2C8 or CYP3A4. PMID 1929403, 15998357, 11029845. Closed in the default model.
- 6'-beta-hydroxy-lovastatin lactone form [endoplasmic reticulum] → 6'-beta-hydroxy-lovastatin lactone form [cytosol]. 6HLVSTitr, no gene assigned. Closed in the default model.
- H+ + NADPH + O2 + lovastatin lactone form → 2 H2O + NADP+ + 6'-exomethylene-lovastatin lactone form in the endoplasmic reticulum. oxidation of lovastatin to 6-exomethylene-lovastatin in hepatocytes (EC 1.14.13.-, 1.14.14.1), encoded by CYP3A5 or CYP2C8 or CYP3A4. PMID 1929403, 15998357, 11029845. Closed in the default model.
- 6'-exomethylene-lovastatin lactone form [endoplasmic reticulum] → 6'-exomethylene-lovastatin lactone form [cytosol]. 6MELVSTitr, no gene assigned. Closed in the default model.
- Midazolam-glucuronide [cytosol] → Midazolam-glucuronide [extracellular]. efflux of midazolam-glucuronide into hepatic vein, no gene assigned. PMID 18256203, 7199324. Closed in the default model.
- Midazolam [extracellular] ⇌ Midazolam [cytosol]. uptake of midazolam by enterocytes, no gene assigned. PMID 17498391.
- ATP [cytosol] + H2O [cytosol] + Midazolam [cytosol] → ADP [cytosol] + H+ [cytosol] + Pi [cytosol] + Midazolam [extracellular]. efflux of midazolam by P-gp from the enterocytes into lumen (EC 3.6.3.44), encoded by ABCB1. PMID 12751631.
- Midazolam [cytosol] → Midazolam [endoplasmic reticulum]. MDZitr, no gene assigned. Closed in the default model.
- UDP-glucuronate + Midazolam → UDP + Midazolam-glucuronide in the endoplasmic reticulum. MDZGLChr, no gene assigned. Closed in the default model.
- Midazolam-glucuronide [endoplasmic reticulum] → Midazolam-glucuronide [cytosol]. MDZGLCitr, no gene assigned. Closed in the default model.
- ATP [cytosol] + H2O [cytosol] + pitavastatin [cytosol] → ADP [cytosol] + H+ [cytosol] + Pi [cytosol] + pitavastatin [extracellular]. efflux of pitavastatin by BCRP from the enterocytes into lumen, encoded by ABCG2. Closed in the default model.
- HCO3- [cytosol] + pitavastatin [extracellular] → HCO3- [extracellular] + pitavastatin [cytosol]. uptake of pitavastatin by enterocytes, encoded by SLCO1A2 or SLCO2B1. Closed in the default model.
- pitavastatin [cytosol] → pitavastatin [extracellular]. efflux of pitavastatin from enterocytes into portal blood, no gene assigned. PMID 17721009, 17657716, 17086094. Closed in the default model.
- pitavastatin [cytosol] → pitavastatin [endoplasmic reticulum]. PTVSTitr, no gene assigned. Closed in the default model.
- 2 UDP-glucuronate + pitavastatin → 2 UDP + pitavastatin-glucuronide in the endoplasmic reticulum. glucuronidation of pitavastatin in hepatocytes (EC 2.4.1.17), encoded by UGT1A6 or UGT2B7 or UGT1A1 or UGT1A3 or UGT1A4. PMID 12519692, 15801541, 11950779. Closed in the default model.
- pitavastatin-glucuronide → 2 glucuronate + pitavastatin-lactone in the endoplasmic reticulum. spontaneous conversion of glucuronide to lactone form of pitavastatin in hepatocytes, no gene assigned. PMID 12519692, 15801541, 11950779. Closed in the default model.
- 2 H2O + pitavastatin-lactone → 2 H+ + pitavastatin in the endoplasmic reticulum. hydrolysis of latone to free acid form of pitavastatin in hepatocytes (EC 3.1.1.2), encoded by PON3. PMID 12519692, 15801541, 11950779. Closed in the default model.
- H+ + NADPH + 2 O2 + pitavastatin → H2O2 + NADP+ + pitavastatin-M13 in the endoplasmic reticulum. oxidation of pitavastatin to pitavastatin-M13 in hepatocytes (EC 1.14.13.-, 1.14.14.1), encoded by CYP2C9 or CYP2C8. PMID 12519692, 10077432. Closed in the default model.
- pitavastatin-M13 [endoplasmic reticulum] → pitavastatin-M13 [cytosol]. PTVSTM13itr, no gene assigned. Closed in the default model.
- pitavastatin-M13 [cytosol] → pitavastatin-M13 [extracellular]. PTVSTM13te, no gene assigned. Closed in the default model.
- O2 + pitavastatin → 2 H2O + pitavastatin-M3 in the endoplasmic reticulum. oxidation of pitavastatin to pitavastatin-M3 in hepatocytes (EC 1.14.13.-), encoded by CYP3A4. PMID 12519692, 10077432. Closed in the default model.
- pitavastatin-lactone [endoplasmic reticulum] → pitavastatin-lactone [cytosol]. PTVSTLACitr, no gene assigned. Closed in the default model.
- pitavastatin-lactone [cytosol] → pitavastatin-lactone [extracellular]. exit of pravastatin-lactone into hepatic vein, no gene assigned. PMID 12519692, 22356292. Closed in the default model.
- ATP [cytosol] + H2O [cytosol] + pravastatin [cytosol] → ADP [cytosol] + H+ [cytosol] + Pi [cytosol] + pravastatin [extracellular]. pravastatin efflux into lumen for excretion into feces, encoded by ABCC2 or ABCG2. PMID 17177112. Closed in the default model.
- H+ [extracellular] + pravastatin [extracellular] ⇌ H+ [cytosol] + pravastatin [cytosol]. uptake of pravastatin by enterocytes via proton coupled mechanism, no gene assigned. PMID 11192473, 1680649, 11192473.
- pravastatin [cytosol] → pravastatin [extracellular]. pravastatin exit into portal blood, no gene assigned. PMID 11192473. Closed in the default model.
- HCO3- [cytosol] + pravastatin [extracellular] → HCO3- [extracellular] + pravastatin [cytosol]. uptake of pravastatin by enterocytes, encoded by SLCO2B1. PMID 12724351. Closed in the default model.
- pravastatin [cytosol] ⇌ pravastatin [endoplasmic reticulum]. PVSitr, no gene assigned.
- UDP-glucuronate + pravastatin → H+ + UDP + pravastatin glucuronide in the endoplasmic reticulum. glucuronidation of pravastatin in hepatocytes, no gene assigned. PMID 1680649, 11950779. Closed in the default model.
- pravastatin glucuronide [endoplasmic reticulum] → pravastatin glucuronide [cytosol]. PVSGLUCitr, no gene assigned. Closed in the default model.
- ATP [cytosol] + H2O [cytosol] + pravastatin glucuronide [cytosol] → ADP [cytosol] + H+ [cytosol] + Pi [cytosol] + pravastatin glucuronide [extracellular]. efflux of pravastatin glucuronide into bile, encoded by ABCC2 or ABCB11 or ABCG2. PMID 16714062, 17177112. Closed in the default model.
- pravastatin glucuronide [cytosol] → pravastatin glucuronide [extracellular]. exit of pravastatin glucuronide into hepatic vein, no gene assigned. PMID 1680649, 11192473, 9804052, 16714062, 18563955. Closed in the default model.
- 2 H+ + 2 NADPH + 2 O2 + pravastatin → H2O2 + 2 NADP+ + triol metabolite of pravastatin in the endoplasmic reticulum. formation of triol metabolite of pravastatin in hepatocytes (EC 1.14.13.-), encoded by CYP3A4. PMID 9929499, 1680649, 9804052, 11192474. Closed in the default model.
- triol metabolite of pravastatin [endoplasmic reticulum] → triol metabolite of pravastatin [cytosol]. TRIPVSitr, no gene assigned. Closed in the default model.
- ATP [cytosol] + H2O [cytosol] + triol metabolite of pravastatin [cytosol] → ADP [cytosol] + H+ [cytosol] + Pi [cytosol] + triol metabolite of pravastatin [extracellular]. efflux of triol metabolite of pravastatin into bile, encoded by ABCC2 or ABCB11 or ABCG2. PMID 16714062, 17177112. Closed in the default model.
- triol metabolite of pravastatin [cytosol] → triol metabolite of pravastatin [extracellular]. exit of triol metabolite of pravastatin into hepatic vein, no gene assigned. PMID 1680649, 11192473, 9804052, 16714062, 18563955. Closed in the default model.
- ATP [cytosol] + H2O [cytosol] + simvastatin dihydroxy acid form [cytosol] → ADP [cytosol] + H+ [cytosol] + Pi [cytosol] + simvastatin dihydroxy acid form [extracellular]. efflux of simvastatin dihydroxy acid form into bile, encoded by ABCB1.
- simvastatin dihydroxy acid form [cytosol] ⇌ simvastatin dihydroxy acid form [extracellular]. efflux of simvastatin dihydroxy acid form into hepatic vein, no gene assigned. PMID 1971563.
- H2O + simvastatin-acyl-glucuronide → glucuronate + H+ + simvastatin dihydroxy acid form in the endoplasmic reticulum. beta-glucuronidation of simvastatin-acyl-glucuronide to simvastatin dihydroxy acid form (EC 3.2.1.31), encoded by GUSB. PMID 11950779.
- UDP-glucuronate + simvastatin dihydroxy acid form → UDP + simvastatin-acyl-glucuronide in the endoplasmic reticulum. glucuronidation of the open acid form of simvastatin (EC 2.4.1.17), encoded by UGT1A1 or UGT1A3. PMID 11950779.
- simvastatin-acyl-glucuronide → glucuronate + simvastatin lactone form in the endoplasmic reticulum. spontaneous conversion of glucuronide to lactone form of simvastatin, no gene assigned. PMID 11950779. Closed in the default model.
- ATP [cytosol] + H2O [cytosol] + simvastatin lactone form [cytosol] → ADP [cytosol] + H+ [cytosol] + Pi [cytosol] + simvastatin lactone form [extracellular]. efflux of simvastatin by P-gp from the enterocytes into lumen (EC 3.6.3.44), encoded by ABCB1. PMID 15616150.
- simvastatin lactone form [extracellular] ⇌ simvastatin lactone form [cytosol]. uptake of simvastatin by enterocytes, no gene assigned. PMID 16714062.
- H2O + simvastatin lactone form → H+ + simvastatin dihydroxy acid form in the cytosol. conversion of simvastatin pro-drug to active form (EC 3.1.1.2), encoded by PON3. PMID 1976071, 9321523, 1971563, 11950779. Closed in the default model.
- ATP + simvastatin dihydroxy acid form → AMP + PPi + simvastatin lactone form in the cytosol. conversion of open acid form to lactone form of simvastatin, no gene assigned. PMID 11950779. Closed in the default model.
- simvastatin lactone form [cytosol] → simvastatin lactone form [endoplasmic reticulum]. SMVitr, no gene assigned. Closed in the default model.
- simvastatin dihydroxy acid form [cytosol] → simvastatin dihydroxy acid form [endoplasmic reticulum]. SMVACIDitr, no gene assigned. Closed in the default model.
- HCO3- [cytosol] + simvastatin lactone form [extracellular] → HCO3- [extracellular] + simvastatin lactone form [cytosol]. uptake of simvastatin by hepatocytes, encoded by SLCO1B1. PMID 21245207, 19785645, 21942630. Closed in the default model.
- Tacrolimus [extracellular] ⇌ Tacrolimus [cytosol]. uptake of tacrolimus by enterocytes, no gene assigned. PMID 12676880.
- ATP [cytosol] + H2O [cytosol] + Tacrolimus [cytosol] → ADP [cytosol] + H+ [cytosol] + Pi [cytosol] + Tacrolimus [extracellular]. efflux of tacrolimus into intestinal lumen by P-gp, encoded by ABCB1.
- Tacrolimus [cytosol] → Tacrolimus [endoplasmic reticulum]. TACRitr, no gene assigned. Closed in the default model.